Pathway: Carbon metabolism - Antarcticibacterium flavum
KEGG pathway afla01200
Organism: Antarcticibacterium flavum (Prokaryotes > Bacteria > Bacteroidota > Antarcticibacterium)
Projected from a reference pathway through KEGG orthologs, so not all of it need apply to this organism.
Class: Pathway map

Carbon metabolism is the most basic aspect of life. This map presents an overall view of central carbon metabolism, where the number of carbons is shown for each compound denoted by a circle, excluding a cofactor (CoA, CoM, THF, or THMPT) that is replaced by an asterisk. The map contains carbon utilization pathways of glycolysis (map00010), pentose phosphate pathway (map00030), and citrate cycle (map00020), and six known carbon fixation pathways (map00710 and map00720) as well as some pathways of methane metabolism (map00680). The six carbon fixation pathways are: (1) reductive pentose phosphate cycle (Calvin cycle) in plants and cyanobacteria that perform oxygenic photosynthesis, (2) reductive citrate cycle in photosynthetic green sulfur bacteria and some chemolithoautotrophs, (3) 3-hydroxypropionate bi-cycle in photosynthetic green nonsulfur bacteria, two variants of 4-hydroxybutyrate pathways in Crenarchaeota called (4) hydroxypropionate-hydroxybutyrate cycle and (5) dicarboxylate-hydroxybutyrate cycle, and (6) reductive acetyl-CoA pathway in methanogenic bacteria.

Citrate cycle (TCA cycle, Krebs cycle) (module M00009, complete in this genome):
(1) Acetyl-CoA + Oxaloacetate <=> Citrate. Citrate + CoA <=> Acetyl-CoA + H2O + Oxaloacetate (R00351, EC 2.3.3.1). Catalysed by citrate synthase: FHG64_06955.
(2) Citrate => Isocitrate. Citrate <=> cis-Aconitate + H2O (R01325, EC 4.2.1.3). Catalysed by aconitate hydratase: FHG64_01290, FHG64_14115. Then: Isocitrate <=> cis-Aconitate + H2O (R01900, EC 4.2.1.3). Catalysed by aconitate hydratase: FHG64_01290, FHG64_14115. Alternatively: Citrate <=> Isocitrate (R01324, EC 4.2.1.3). Catalysed by aconitate hydratase: FHG64_01290, FHG64_14115.
(3) Isocitrate => 2-Oxoglutarate. Isocitrate + NADP+ <=> Oxalosuccinate + NADPH + H+ (R01899, EC 1.1.1.42). Catalysed by isocitrate dehydrogenase: FHG64_14320. Then: Oxalosuccinate <=> 2-Oxoglutarate + CO2 (R00268, EC 1.1.1.42). Catalysed by isocitrate dehydrogenase: FHG64_14320. Alternatively: Isocitrate + NADP+ <=> 2-Oxoglutarate + CO2 + NADPH + H+ (R00267, EC 1.1.1.42). Catalysed by isocitrate dehydrogenase: FHG64_14320.
(4) 2-Oxoglutarate + Enzyme N6-(lipoyl)lysine => [Dihydrolipoyllysine-residue succinyltransferase] S-succinyldihydrolipoyllysine. 2-Oxoglutarate + Thiamin diphosphate <=> 3-Carboxy-1-hydroxypropyl-ThPP + CO2 (R00621, EC 1.2.4.2). Catalysed by 2-oxoglutarate dehydrogenase E1 component: FHG64_11105. Then: 3-Carboxy-1-hydroxypropyl-ThPP + Enzyme N6-(lipoyl)lysine <=> [Dihydrolipoyllysine-residue succinyltransferase] S-succinyldihydrolipoyllysine + Thiamin diphosphate (R03316, EC 1.2.4.2). Catalysed by 2-oxoglutarate dehydrogenase E1 component: FHG64_11105. Alternatively: 2-Oxoglutarate + Enzyme N6-(lipoyl)lysine <=> [Dihydrolipoyllysine-residue succinyltransferase] S-succinyldihydrolipoyllysine + CO2 (R01700, EC 1.2.4.2). Catalysed by 2-oxoglutarate dehydrogenase E1 component: FHG64_11105.
(5) [Dihydrolipoyllysine-residue succinyltransferase] S-succinyldihydrolipoyllysine => Succinyl-CoA + Enzyme N6-(dihydrolipoyl)lysine. Succinyl-CoA + Enzyme N6-(dihydrolipoyl)lysine <=> CoA + [Dihydrolipoyllysine-residue succinyltransferase] S-succinyldihydrolipoyllysine (R02570, EC 2.3.1.61). Catalysed by 2-oxoglutarate dehydrogenase E2 component (dihydrolipoamide succinyltransferase): odhB (FHG64_11110), FHG64_15600.
(6) Enzyme N6-(dihydrolipoyl)lysine => Enzyme N6-(lipoyl)lysine. Enzyme N6-(dihydrolipoyl)lysine + NAD+ <=> Enzyme N6-(lipoyl)lysine + NADH + H+ (R07618, EC 1.8.1.4). Catalysed by dihydrolipoyl dehydrogenase: lpdA (FHG64_02205), lpdA (FHG64_16785), lpdA (FHG64_17250).
(7) Succinyl-CoA <=> Succinate. ATP + Succinate + CoA <=> ADP + Orthophosphate + Succinyl-CoA (R00405, EC 6.2.1.5). Catalysed by succinyl-CoA synthetase alpha subunit: sucD (FHG64_01780); succinyl-CoA synthetase beta subunit: sucC (FHG64_04615).
(8) Succinate <=> Fumarate. Quinone + Succinate <=> Hydroquinone + Fumarate (R02164, EC 1.3.5.1). Catalysed by succinate dehydrogenase flavoprotein subunit: FHG64_10390; succinate dehydrogenase iron-sulfur subunit: FHG64_10395; succinate dehydrogenase cytochrome b subunit: FHG64_10385.
(9) Fumarate <=> (S)-Malate. (S)-Malate <=> Fumarate + H2O (R01082, EC 4.2.1.2). Catalysed by fumarate hydratase, class II: fumC (FHG64_01950).
(10) (S)-Malate <=> Oxaloacetate. (S)-Malate + NAD+ <=> Oxaloacetate + NADH + H+ (R00342, EC 1.1.1.37). Catalysed by malate dehydrogenase: mdh (FHG64_06785).

Pentose phosphate pathway, non-oxidative phase, fructose-6P => ribose-5P (module M00007, complete in this genome):
(1) D-Fructose 6-phosphate + D-Glyceraldehyde 3-phosphate <=> D-Erythrose 4-phosphate + D-Xylulose 5-phosphate (R01067, EC 2.2.1.1). Catalysed by transketolase: FHG64_14210, FHG64_14215.
(2) D-Erythrose 4-phosphate + D-Fructose 6-phosphate <=> Sedoheptulose 7-phosphate + D-Glyceraldehyde 3-phosphate. Sedoheptulose 7-phosphate + D-Glyceraldehyde 3-phosphate <=> D-Erythrose 4-phosphate + D-Fructose 6-phosphate (R08575, EC 2.2.1.2). Catalysed by transaldolase: fsa (FHG64_16260).
(3) Sedoheptulose 7-phosphate + D-Glyceraldehyde 3-phosphate <=> D-Ribose 5-phosphate + D-Xylulose 5-phosphate (R01641, EC 2.2.1.1). Catalysed by transketolase: FHG64_14210, FHG64_14215.
(4) D-Xylulose 5-phosphate <=> D-Ribulose 5-phosphate. D-Ribulose 5-phosphate <=> D-Xylulose 5-phosphate (R01529, EC 5.1.3.1). Catalysed by ribulose-phosphate 3-epimerase: FHG64_05960, rpe (FHG64_17265).
(5) D-Ribulose 5-phosphate <=> D-Ribose 5-phosphate. D-Ribose 5-phosphate <=> D-Ribulose 5-phosphate (R01056, EC 5.3.1.6). Catalysed by ribose 5-phosphate isomerase B: rpiB (FHG64_09585).

Glycine cleavage system (module M00621, complete in this genome):
(1) Glycine + Lipoylprotein <=> [Protein]-S8-aminomethyldihydrolipoyllysine + CO2 (R03425, EC 1.4.4.2). Catalysed by glycine cleavage system P protein (glycine dehydrogenase): gcvP (FHG64_07270).
(2) [Protein]-S8-aminomethyldihydrolipoyllysine + Tetrahydrofolate <=> Dihydrolipoylprotein + 5,10-Methylenetetrahydrofolate + Ammonia (R04125, EC 2.1.2.10). Catalysed by glycine cleavage system T protein (aminomethyltransferase): gcvT (FHG64_00180).
(3) Dihydrolipoylprotein => Lipoylprotein. Dihydrolipoylprotein + NAD+ <=> Lipoylprotein + NADH + H+ (R03815, EC 1.8.1.4). Catalysed by dihydrolipoyl dehydrogenase: lpdA.
(4) From the substrate of step 2: Glycine + Tetrahydrofolate => Ammonia + 5,10-Methylenetetrahydrofolate. Glycine + Tetrahydrofolate + NAD+ <=> 5,10-Methylenetetrahydrofolate + Ammonia + CO2 + NADH + H+ (R01221, EC 1.4.1.27). Catalysed by glycine cleavage system P protein (glycine dehydrogenase): gcvP; dihydrolipoyl dehydrogenase: lpdA; glycine cleavage system T protein (aminomethyltransferase): gcvT; glycine cleavage system H protein: gcvH (FHG64_12305).

Phosphate acetyltransferase-acetate kinase pathway, acetyl-CoA => acetate (module M00579, complete in this genome):
(1) Acetyl-CoA <=> Acetyl phosphate. Acetyl-CoA + Orthophosphate <=> CoA + Acetyl phosphate (R00230, EC 2.3.1.8). Catalysed by phosphate acetyltransferase: FHG64_00075.
(2) Acetyl phosphate <=> Acetate. ATP + Acetate <=> ADP + Acetyl phosphate (R00315, EC 2.7.2.1). Catalysed by acetate kinase: FHG64_00070, FHG64_18985.

Reductive pentose phosphate cycle (Calvin cycle) (module M00165, partly present):
(1) CO2 + D-Ribulose 1,5-bisphosphate => 3-Phospho-D-glycerate. Reaction R00024. No gene is listed for this step.
(2) 3-Phospho-D-glycerate <=> 3-Phospho-D-glyceroyl phosphate. ATP + 3-Phospho-D-glycerate <=> ADP + 3-Phospho-D-glyceroyl phosphate (R01512, EC 2.7.2.3). Catalysed by phosphoglycerate kinase: FHG64_09480.
(3) 3-Phospho-D-glyceroyl phosphate <=> D-Glyceraldehyde 3-phosphate. D-Glyceraldehyde 3-phosphate + Orthophosphate + NAD+ <=> 3-Phospho-D-glyceroyl phosphate + NADH + H+ (R01061, EC 1.2.1.12, 1.2.1.59). Catalysed by glyceraldehyde 3-phosphate dehydrogenase (phosphorylating): gap (FHG64_04490), gap (FHG64_13815), FHG64_14345; glyceraldehyde-3-phosphate dehydrogenase (NAD(P)+) (phosphorylating): FHG64_12925. Alternatively: D-Glyceraldehyde 3-phosphate + Orthophosphate + NADP+ <=> 3-Phospho-D-glyceroyl phosphate + NADPH + H+ (R01063, EC 1.2.1.59). Catalysed by glyceraldehyde-3-phosphate dehydrogenase (NAD(P)+) (phosphorylating): FHG64_12925.
(4) D-Glyceraldehyde 3-phosphate <=> Glycerone phosphate (R01015, EC 5.3.1.1). Catalysed by triosephosphate isomerase (TIM): FHG64_05225.
(5) D-Glyceraldehyde 3-phosphate + Glycerone phosphate <=> D-Fructose 1,6-bisphosphate. D-Fructose 1,6-bisphosphate <=> Glycerone phosphate + D-Glyceraldehyde 3-phosphate (R01068, EC 4.1.2.13). Catalysed by fructose-bisphosphate aldolase, class II: fbaA (FHG64_13435); fructose-bisphosphate aldolase, class I: FHG64_12930, FHG64_15690.
(6) D-Fructose 1,6-bisphosphate => D-Fructose 6-phosphate. D-Fructose 1,6-bisphosphate + H2O <=> D-Fructose 6-phosphate + Orthophosphate (R00762, EC 3.1.3.11). Catalysed by fructose-1,6-bisphosphatase I: FHG64_08065.
(7) D-Fructose 6-phosphate + D-Glyceraldehyde 3-phosphate <=> D-Erythrose 4-phosphate + D-Xylulose 5-phosphate. Reaction R01067 (FHG64_14210, FHG64_14215), as in step 1 of module M00007.
(8) D-Erythrose 4-phosphate + Glycerone phosphate => Sedoheptulose 1,7-bisphosphate. Sedoheptulose 1,7-bisphosphate <=> Glycerone phosphate + D-Erythrose 4-phosphate (R01829, EC 4.1.2.13). Catalysed by fructose-bisphosphate aldolase, class II: fbaA; fructose-bisphosphate aldolase, class I: FHG64_12930, FHG64_15690.
(9) From the product of step 7: D-Erythrose 4-phosphate + D-Fructose 6-phosphate <=> Sedoheptulose 7-phosphate + D-Glyceraldehyde 3-phosphate. Reaction R08575 (fsa), as in step 2 of module M00007.
(10) From the product of step 8: Sedoheptulose 1,7-bisphosphate => Sedoheptulose 7-phosphate. Reaction R01845. No gene is listed for this step.
(11) Sedoheptulose 7-phosphate + D-Glyceraldehyde 3-phosphate <=> D-Ribose 5-phosphate + D-Xylulose 5-phosphate. Reaction R01641 (FHG64_14210, FHG64_14215), as in step 3 of module M00007.
(12) D-Ribose 5-phosphate <=> D-Ribulose 5-phosphate. Reaction R01056 (rpiB), as in step 5 of module M00007.
(13) From the product of step 11: D-Xylulose 5-phosphate <=> D-Ribulose 5-phosphate. Reaction R01529 (FHG64_05960, rpe), as in step 4 of module M00007.
(14) D-Ribulose 5-phosphate => D-Ribulose 1,5-bisphosphate. Reaction R01523. No gene is listed for this step.

Glycolysis (Embden-Meyerhof pathway), glucose => pyruvate (module M00001, partly present):
(1) alpha-D-Glucose => alpha-D-Glucose 6-phosphate. ATP + alpha-D-Glucose <=> ADP + alpha-D-Glucose 6-phosphate (R01786, EC 2.7.1.2). Catalysed by glucokinase: glk (FHG64_00635); glucokinase: FHG64_09680, FHG64_09745.
(2) alpha-D-Glucose 6-phosphate <=> D-Fructose 6-phosphate (R13199, EC 5.3.1.9). Catalysed by glucose-6-phosphate isomerase: FHG64_08825.
(3) D-Fructose 6-phosphate => D-Fructose 1,6-bisphosphate. ATP + D-Fructose 6-phosphate <=> ADP + D-Fructose 1,6-bisphosphate (R00756, EC 2.7.1.11). Catalysed by 6-phosphofructokinase 1: pfkA (FHG64_01090), pfkA (FHG64_04495), FHG64_12940; 6-phosphofructokinase 2: FHG64_11625.
(4) D-Fructose 1,6-bisphosphate <=> Glycerone phosphate + D-Glyceraldehyde 3-phosphate. Reaction R01068 (fbaA, FHG64_12930, FHG64_15690), as in step 5 of module M00165.
(5) Glycerone phosphate <=> D-Glyceraldehyde 3-phosphate. Reaction R01015 (FHG64_05225), as in step 4 of module M00165.
(6) D-Glyceraldehyde 3-phosphate <=> 3-Phospho-D-glyceroyl phosphate. Reaction R01061 (gap, FHG64_14345, FHG64_12925), as in step 3 of module M00165. Alternatively: Reaction R01063 (FHG64_12925), as in step 3 of module M00165.
(7) 3-Phospho-D-glyceroyl phosphate <=> 3-Phospho-D-glycerate. Reaction R01512 (FHG64_09480), as in step 2 of module M00165.
(8) 3-Phospho-D-glycerate <=> 2-Phospho-D-glycerate. 2-Phospho-D-glycerate <=> 3-Phospho-D-glycerate (R01518, EC 5.4.2.12). Catalysed by 2,3-bisphosphoglycerate-independent phosphoglycerate mutase: FHG64_13655.
(9) 2-Phospho-D-glycerate <=> Phosphoenolpyruvate. Reaction R00658. No gene is listed for this step.
(10) Phosphoenolpyruvate => Pyruvate. ATP + Pyruvate <=> ADP + Phosphoenolpyruvate (R00200, EC 2.7.1.40). Catalysed by pyruvate kinase: FHG64_05165, pyk (FHG64_10065).

Pentose phosphate pathway (Pentose phosphate cycle) (module M00004, partly present):
(1) beta-D-Glucose 6-phosphate => D-Glucono-1,5-lactone 6-phosphate. Reaction R02736 or R10907. No gene is listed for this step.
(2) D-Glucono-1,5-lactone 6-phosphate => 6-Phospho-D-gluconate. D-Glucono-1,5-lactone 6-phosphate + H2O <=> 6-Phospho-D-gluconate (R02035, EC 3.1.1.31). Catalysed by 6-phosphogluconolactonase: FHG64_00400.
(3) 6-Phospho-D-gluconate => D-Ribulose 5-phosphate. 6-Phospho-D-gluconate + NADP+ <=> D-Ribulose 5-phosphate + CO2 + NADPH + H+ (R01528, EC 1.1.1.44). Catalysed by 6-phosphogluconate dehydrogenase: gnd (FHG64_01570). Alternatively: 6-Phospho-D-gluconate + NAD+ <=> D-Ribulose 5-phosphate + CO2 + NADH + H+ (R10221, EC 1.1.1.343). Catalysed by 6-phosphogluconate dehydrogenase: gnd.
(4) D-Ribulose 5-phosphate <=> D-Xylulose 5-phosphate. Reaction R01529 (FHG64_05960, rpe), as in step 4 of module M00007.
(5) From the product of step 3: D-Ribulose 5-phosphate <=> D-Ribose 5-phosphate. Reaction R01056 (rpiB), as in step 5 of module M00007.
(6) D-Ribose 5-phosphate + D-Xylulose 5-phosphate <=> Sedoheptulose 7-phosphate + D-Glyceraldehyde 3-phosphate. Reaction R01641 (FHG64_14210, FHG64_14215), as in step 3 of module M00007.
(7) Sedoheptulose 7-phosphate + D-Glyceraldehyde 3-phosphate <=> D-Erythrose 4-phosphate + D-Fructose 6-phosphate. Reaction R08575 (fsa), as in step 2 of module M00007.
(8) D-Erythrose 4-phosphate + D-Xylulose 5-phosphate <=> D-Fructose 6-phosphate + D-Glyceraldehyde 3-phosphate. Reaction R01067 (FHG64_14210, FHG64_14215), as in step 1 of module M00007.
(9) D-Fructose 6-phosphate <=> alpha-D-Glucose 6-phosphate. Reaction R13199 (FHG64_08825), as in step 2 of module M00001.
(10) alpha-D-Glucose 6-phosphate <=> beta-D-Glucose 6-phosphate (R02739, EC 5.3.1.9). Catalysed by glucose-6-phosphate isomerase: FHG64_08825.

Propanoyl-CoA metabolism, propanoyl-CoA => succinyl-CoA (module M00741, partly present):
(1) Propanoyl-CoA => (S)-Methylmalonyl-CoA. ATP + Propanoyl-CoA + HCO3- <=> ADP + Orthophosphate + (S)-Methylmalonyl-CoA (R01859, EC 6.4.1.3). Catalysed by propionyl-CoA carboxylase beta subunit: FHG64_18245.
(2) (S)-Methylmalonyl-CoA => (R)-Methylmalonyl-CoA. (R)-Methylmalonyl-CoA <=> (S)-Methylmalonyl-CoA (R02765, EC 5.1.99.1). Catalysed by methylmalonyl-CoA/ethylmalonyl-CoA epimerase: mce (FHG64_09780).
(3) (R)-Methylmalonyl-CoA <=> Succinyl-CoA (R00833, EC 5.4.99.2). Catalysed by methylmalonyl-CoA mutase: scpA (FHG64_17165), FHG64_17170.

Serine biosynthesis, glycerate-3P => serine (module M00020, partly present):
(1) 3-Phospho-D-glycerate => 3-Phosphonooxypyruvate. 3-Phospho-D-glycerate + NAD+ <=> 3-Phosphonooxypyruvate + NADH + H+ (R01513, EC 1.1.1.95). Catalysed by D-3-phosphoglycerate dehydrogenase / 2-oxoglutarate reductase: serA (FHG64_03690), FHG64_08100, FHG64_18885.
(2) 3-Phosphonooxypyruvate => O-Phospho-L-serine. O-Phospho-L-serine + 2-Oxoglutarate <=> 3-Phosphonooxypyruvate + L-Glutamate (R04173, EC 2.6.1.52). Catalysed by phosphoserine aminotransferase: serC (FHG64_18890).
(3) O-Phospho-L-serine => L-Serine. Reaction R00582. No gene is listed for this step.

Further reactions:
* Acetyl-CoA => Malonyl-CoA. ATP + Acetyl-CoA + HCO3- <=> ADP + Orthophosphate + Malonyl-CoA (R00742, EC 6.4.1.2). Catalysed by acetyl-CoA carboxylase, biotin carboxylase subunit: accC (FHG64_09855); acetyl-CoA carboxylase carboxyl transferase subunit alpha: FHG64_14235; acetyl-CoA carboxylase carboxyl transferase subunit beta: accD (FHG64_13430); acetyl-CoA carboxylase biotin carboxyl carrier protein: accB (FHG64_09850).
* Crotonoyl-CoA <=> (S)-3-Hydroxybutanoyl-CoA. (S)-3-Hydroxybutanoyl-CoA <=> Crotonoyl-CoA + H2O (R03026, EC 4.2.1.150). Catalysed by short-chain-enoyl-CoA hydratase: FHG64_10250.
* (S)-3-Hydroxybutanoyl-CoA <=> Acetoacetyl-CoA. (S)-3-Hydroxybutanoyl-CoA + NAD+ <=> Acetoacetyl-CoA + NADH + H+ (R01975, EC 1.1.1.35). Catalysed by 3-hydroxyacyl-CoA dehydrogenase: FHG64_03550.
* Acetoacetyl-CoA <=> Acetyl-CoA. 2 Acetyl-CoA <=> CoA + Acetoacetyl-CoA (R00238, EC 2.3.1.9). Catalysed by acetyl-CoA C-acetyltransferase: FHG64_00225.
* (2S)-Ethylmalonyl-CoA <=> (2R)-Ethylmalonyl-CoA (R09979, EC 5.1.99.1). Catalysed by methylmalonyl-CoA/ethylmalonyl-CoA epimerase: mce.
* Pyruvate => Oxaloacetate. ATP + Pyruvate + HCO3- <=> ADP + Orthophosphate + Oxaloacetate (R00344, EC 6.4.1.1). Catalysed by pyruvate carboxylase: FHG64_13950; pyruvate carboxylase subunit A: accC (FHG64_18240).
* Hydrogen peroxide => Oxygen. 2 Hydrogen peroxide <=> Oxygen + 2 H2O (R00009, EC 1.11.1.6). Catalysed by catalase: FHG64_01685.
* Glycine => L-Serine. 5,10-Methylenetetrahydrofolate + Glycine + H2O <=> Tetrahydrofolate + L-Serine (R00945, EC 2.1.2.1). Catalysed by glycine hydroxymethyltransferase: FHG64_16505.
* Acetate => Acetyl-CoA. ATP + Acetate + CoA <=> AMP + Diphosphate + Acetyl-CoA (R00235, EC 6.2.1.1). Catalysed by acetyl-CoA synthetase: acs (FHG64_02500).
* Formate + Tetrahydrofolate => 10-Formyltetrahydrofolate. Tetrahydrofolate + Formate + ATP <=> ADP + Orthophosphate + 10-Formyltetrahydrofolate (R00943, EC 6.3.4.3). Catalysed by formate--tetrahydrofolate ligase: FHG64_04655.
* 10-Formyltetrahydrofolate => 5,10-Methenyltetrahydrofolate. 5,10-Methenyltetrahydrofolate + H2O <=> 10-Formyltetrahydrofolate + H+ (R01655, EC 3.5.4.9). Catalysed by methylenetetrahydrofolate dehydrogenase (NADP+) / methenyltetrahydrofolate cyclohydrolase: FHG64_06890.
* 5,10-Methenyltetrahydrofolate => 5,10-Methylenetetrahydrofolate. 5,10-Methylenetetrahydrofolate + NADP+ <=> 5,10-Methenyltetrahydrofolate + NADPH (R01220, EC 1.5.1.5). Catalysed by methylenetetrahydrofolate dehydrogenase (NADP+) / methenyltetrahydrofolate cyclohydrolase: FHG64_06890.
* 5,10-Methylenetetrahydrofolate => 5-Methyltetrahydrofolate. 5-Methyltetrahydrofolate + NAD+ <=> 5,10-Methylenetetrahydrofolate + NADH + H+ (R07168, EC 1.5.1.54). Catalysed by methylenetetrahydrofolate reductase (NADH): metF (FHG64_05495).
* Oxaloacetate => Phosphoenolpyruvate. ATP + Oxaloacetate <=> ADP + Phosphoenolpyruvate + CO2 (R00341, EC 4.1.1.49). Catalysed by phosphoenolpyruvate carboxykinase (ATP): pckA (FHG64_11235).
* (S)-Malate <=> Pyruvate + CO2. (S)-Malate + NADP+ <=> Pyruvate + CO2 + NADPH + H+ (R00216, EC 1.1.1.40). Catalysed by malate dehydrogenase (oxaloacetate-decarboxylating)(NADP+): FHG64_12290.
* L-Serine => O-Acetyl-L-serine. L-Serine + Acetyl-CoA <=> O-Acetyl-L-serine + CoA (R00586, EC 2.3.1.30). Catalysed by serine O-acetyltransferase: FHG64_00360.
* D-Ribose 5-phosphate <=> 5-Phospho-alpha-D-ribose 1-diphosphate. ATP + D-Ribose 5-phosphate <=> AMP + 5-Phospho-alpha-D-ribose 1-diphosphate (R01049, EC 2.7.6.1). Catalysed by ribose-phosphate pyrophosphokinase: FHG64_08155.
* 2-Oxoglutarate <=> L-Glutamate. L-Glutamate + NADP+ + H2O <=> 2-Oxoglutarate + Ammonia + NADPH + H+ (R00248, EC 1.4.1.3). Catalysed by glutamate dehydrogenase (NAD(P)+): FHG64_12035.
* (Z)-But-2-ene-1,2,3-tricarboxylate <=> (2S,3R)-3-Hydroxybutane-1,2,3-tricarboxylate. (2S,3R)-3-Hydroxybutane-1,2,3-tricarboxylate <=> (Z)-But-2-ene-1,2,3-tricarboxylate + H2O (R04425, EC 4.2.1.99). Catalysed by aconitate hydratase A / 2-methylisocitrate dehydratase: FHG64_14115.
* Pyruvate => Acetyl-CoA. Pyruvate + CoA + NAD+ <=> Acetyl-CoA + CO2 + NADH + H+ (R00209, EC 1.2.1.104). Catalysed by pyruvate dehydrogenase E1 component subunit alpha: pdhA (FHG64_07335); pyruvate dehydrogenase E1 component subunit beta: FHG64_05805; dihydrolipoyl dehydrogenase: lpdA; pyruvate dehydrogenase E2 component (dihydrolipoyllysine-residue acetyltransferase): FHG64_07330.
* (S)-3-Hydroxybutanoyl-CoA <=> Acetoacetyl-CoA. (S)-3-Hydroxybutanoyl-CoA + NADP+ <=> Acetoacetyl-CoA + NADPH + H+ (R01976, EC 1.1.1.157). Catalysed by 3-hydroxybutyryl-CoA dehydrogenase: FHG64_14565.
* 2-Oxoglutarate => Succinyl-CoA. 2-Oxoglutarate + CoA + NAD+ <=> Succinyl-CoA + CO2 + NADH + H+ (R08549, EC 1.2.1.105). Catalysed by 2-oxoglutarate dehydrogenase E1 component: FHG64_11105; dihydrolipoyl dehydrogenase: lpdA; 2-oxoglutarate dehydrogenase E2 component (dihydrolipoamide succinyltransferase): odhB, FHG64_15600.
* alpha-D-Glucose 6-phosphate <=> beta-D-Fructose 6-phosphate (R02740, EC 5.3.1.9). Catalysed by glucose-6-phosphate isomerase: FHG64_08825.
* L-Serine => Ammonia + Pyruvate. L-Serine <=> Pyruvate + Ammonia (R00220, EC 4.3.1.17, 4.3.1.19). Catalysed by L-serine dehydratase: FHG64_04310; threonine dehydratase: ilvA (FHG64_04365).
* D-Glucono-1,5-lactone => D-Gluconic acid. D-Glucono-1,5-lactone + H2O <=> D-Gluconic acid (R01519, EC 3.1.1.17). Catalysed by gluconolactonase: FHG64_17465.

Modules complete in this genome:
* Citrate cycle, first carbon oxidation, oxaloacetate => 2-oxoglutarate (M00010)
* Citrate cycle, second carbon oxidation, 2-oxoglutarate => oxaloacetate (M00011)
* PRPP biosynthesis, ribose-5P => PRPP (M00005)
* Pentose phosphate pathway, non-oxidative phase, fructose-6P => ribose-5P (M00007)
* Citrate cycle (TCA cycle, Krebs cycle) (M00009)
* Glycine cleavage system (M00621)
* Phosphate acetyltransferase-acetate kinase pathway, acetyl-CoA => acetate (M00579)
* Pyruvate oxidation, pyruvate => acetyl-CoA (M00307)
